Organism: Rattus norvegicus
Category: Metabolic
Propagated by homology from PW020116

Summary:
A triglyceride (TG, triacylglycerol, TAG, or triacylglyceride) is an ester derived from glycerol and three fatty acids. Triglycerides are the main constituents of body fat in humans and other animals, as well as vegetable fat. They are also present in the blood to enable the bidirectional transference of adipose fat and blood glucose from the liver, and are a major component of human skin oils. (Wikipedia) De novo biosynthesis of triglycerides is also known as the phosphatidic acid pathway, and it is mainly associated with the liver and adipose tissue. All membrane-localized enzymes are coloured dark green in the image. First, dihydroxyacetone phosphate (or glycerone phosphate) from glycolysis is used by the cytosolic enzyme glycerol-3-phosphate dehydrogenase [NAD(+)] to synthesize sn-glycerol 3-phosphate. Second, the mitochondrial outer membrane enzyme glycerol-3-phosphate acyltransferase esterifies an acyl-group to the sn-1 position of sn-glycerol 3-phosphate to form 1-acyl-sn-glycerol 3-phosphate (lysophosphatidic acid or LPA). The next three steps are localized to the endoplasmic reticulum membrane. The enzyme 1-acyl-sn-glycerol-3-phosphate acyltransferase converts LPA into phosphatidic acid (1,2-diacyl-sn-glycerol 3-phosphate) by esterifying an acyl-group to the sn-2 position of the glycerol backbone. Next, magnesium-dependent phosphatidate phosphatase catalyzes the conversion of phosphatidic acid into diacylglycerol. Last, the enzyme diacylglycerol O-acyltransferase synthesizes triacylglycerol from diacylglycerol and a fatty acyl-CoA.

Proteins:
Glycerol-3-phosphate dehydrogenase [NAD(+)], cytoplasmic (Gpd1, Q5I0F4)

Metabolites:
Adrenoyl-CoA; Coenzyme A; DG(20:0/18:3(6Z,9Z,12Z)/0:0); Dihydroxyacetone phosphate; Eicosanoyl-CoA; Glycerol 3-phosphate; Hydrogen Ion; LysoPA(20:0/0:0); NAD; NADH; PA(20:0/18:3(6Z,9Z,12Z)); Phosphate; TG(20:0/18:3(6Z,9Z,12Z)/22:4(7Z,10Z,13Z,16Z)); Water; γ-Linolenoyl-CoA

Reactions among these elements:
1. Dihydroxyacetone phosphate + NADH => Glycerol 3-phosphate + NAD; catalyst: Glycerol-3-phosphate dehydrogenase [NAD(+)], cytoplasmic
2. Eicosanoyl-CoA + Glycerol 3-phosphate => Coenzyme A + LysoPA(20:0/0:0); catalyst: Glycerol-3-phosphate acyltransferase (Gpat2)
3. LysoPA(20:0/0:0) + γ-Linolenoyl-CoA => Coenzyme A + PA(20:0/18:3(6Z,9Z,12Z)); catalyst: 1-Acyl-sn-glycerol-3-phosphate acyltransferase
4. PA(20:0/18:3(6Z,9Z,12Z)) + Water => DG(20:0/18:3(6Z,9Z,12Z)/0:0) + Phosphate; catalyst: Phosphatidate phosphatase
5. DG(20:0/18:3(6Z,9Z,12Z)/0:0) + Adrenoyl-CoA => TG(20:0/18:3(6Z,9Z,12Z)/22:4(7Z,10Z,13Z,16Z)) + Coenzyme A; catalyst: Diacylglycerol O-acyltransferase

Pathway: De Novo Triacylglycerol Biosynthesis TG(20:0/18:3(6Z,9Z,12Z)/22:4(7Z,10Z,13Z,16Z)) (PW170830)